# Lysine degradation - Bacillus velezensis NAU-B3
KEGG pathway bamb00310
Organism: Bacillus velezensis NAU-B3 (Prokaryotes > Bacteria > Bacilli > Bacillus)
Genes are placed on KEGG's reference pathway by orthology. The organism may not use every step.
Class: Metabolism > Amino acid metabolism

[Reactions]
5-Aminopentanoate <=> 5-Oxopentanoate. 5-Aminopentanoate + 2-Oxoglutarate <=> 5-Oxopentanoate + L-Glutamate (R02274, EC 2.6.1.48). Catalysed by 4-aminobutyrate aminotransferase / (S)-3-amino-2-methylpropionate transaminase / 5-aminovalerate transaminase: gabT (BAPNAU_0356).
5-Oxopentanoate <=> Glutarate. 5-Oxopentanoate + NAD+ + H2O <=> Glutarate + NADH + H+ (R02401, EC 1.2.1.20). Catalysed by succinate-semialdehyde dehydrogenase / glutarate-semialdehyde dehydrogenase: gabD (BAPNAU_0357).
Acetoacetyl-CoA => Acetyl-CoA. 2 Acetyl-CoA <=> CoA + Acetoacetyl-CoA (R00238, EC 2.3.1.9). Catalysed by acetyl-CoA C-acetyltransferase: mmgA (BAPNAU_1340), yhfS (BAPNAU_2744).
L-Lysine <=> D-Lysine (R00460, EC 5.1.1.10). Catalysed by amino-acid racemase: racX (BAPNAU_0474).
[Dihydrolipoyllysine-residue succinyltransferase] S-glutaryldihydrolipoyllysine => Glutaryl-CoA. Glutaryl-CoA + Enzyme N6-(dihydrolipoyl)lysine <=> CoA + [Dihydrolipoyllysine-residue succinyltransferase] S-glutaryldihydrolipoyllysine (R02571, EC 2.3.1.61). Catalysed by 2-oxoglutarate dehydrogenase E2 component (dihydrolipoamide succinyltransferase): odhB (BAPNAU_1834).
Enzyme N6-(dihydrolipoyl)lysine => Enzyme N6-(lipoyl)lysine. Enzyme N6-(dihydrolipoyl)lysine + NAD+ <=> Enzyme N6-(lipoyl)lysine + NADH + H+ (R07618, EC 1.8.1.4). Catalysed by dihydrolipoyl dehydrogenase: acoL (BAPNAU_0764), bfmbC (BAPNAU_1351), pdhD (BAPNAU_2308).
L-Lysine <=> (3S)-3,6-Diaminohexanoate (R00461, EC 5.4.3.2). Catalysed by lysine 2,3-aminomutase: kamA (BAPNAU_1793).
Acetoacetate + Butanoyl-CoA => Acetoacetyl-CoA. Butanoyl-CoA + Acetoacetate <=> Butanoic acid + Acetoacetyl-CoA (R01365, EC 2.8.3.9). Catalysed by acetate CoA/acetoacetate CoA-transferase alpha subunit: yodS (BAPNAU_1789); acetate CoA/acetoacetate CoA-transferase beta subunit: yodR (BAPNAU_1790).
D-Lysine <=> 6-Amino-2-oxohexanoate. D-Lysine + 2-Oxo acid <=> 6-Amino-2-oxohexanoate + D-Amino acid (R02851, EC 2.6.1.21). Catalysed by D-alanine transaminase: dat (BAPNAU_2812).
4-Trimethylammoniobutanal => 4-Trimethylammoniobutanoate. 4-Trimethylammoniobutanal + NAD+ + H2O <=> 4-Trimethylammoniobutanoate + NADH + H+ (R03283, EC 1.2.1.3). Catalysed by aldehyde dehydrogenase (NAD+): ywdH (BAPNAU_0889), dhaS (BAPNAU_1840), aldX (BAPNAU_3879).

[Compounds on the reference map, across all species]
Acetyl-CoA; 2-Oxoglutarate; Glycine; Succinate; L-Lysine; Thiamin diphosphate; Butanoyl-CoA; Acetoacetate; 2-Oxoadipate; Acetoacetyl-CoA; L-Pipecolate; 5-Aminopentanoate; N6-(L-1,3-Dicarboxypropyl)-L-lysine; (S)-2,3,4,5-Tetrahydropyridine-2-carboxylate; Carnitine; Glutarate; Glutaryl-CoA; D-Lysine; Crotonoyl-CoA; L-2-Aminoadipate; 5-Aminopentanamide; (R)-2-Hydroxyglutarate; (3S)-3,6-Diaminohexanoate; (S)-3-Hydroxybutanoyl-CoA; 4-Trimethylammoniobutanal; 4-Trimethylammoniobutanoate; (3S,5S)-3,5-Diaminohexanoate; Procollagen 5-hydroxy-L-lysine; (3S)-3-Hydroxy-N6,N6,N6-trimethyl-L-lysine; Cadaverine; Protein lysine; N6-Acetyl-L-lysine; 5-Acetamidopentanoate; (S)-2-Hydroxyglutarate; 6-Amino-2-oxohexanoate; 5-Oxopentanoate; 5-Phosphooxy-L-lysine; (S)-5-Amino-3-oxohexanoic acid; N6,N6,N6-Trimethyl-L-lysine; D-Lysopine; L-2-Aminoadipate 6-semialdehyde; Delta1-Piperideine-2-carboxylate; 5-(D-Galactosyloxy)-L-lysine-procollagen; (2R,5S)-2,5-Diaminohexanoate; L-3-Aminobutyryl-CoA; Protein N6-methyl-L-lysine; Protein N6,N6-dimethyl-L-lysine; Protein N6,N6,N6-trimethyl-L-lysine; 6-Acetamido-2-oxohexanoate; 2-Amino-5-oxohexanoate; [Dihydrolipoyllysine-residue succinyltransferase] S-glutaryldihydrolipoyllysine; 5-Aminopentanal; Enzyme N6-(lipoyl)lysine; Enzyme N6-(dihydrolipoyl)lysine; L-Hydroxylysine; 4-Carboxy-1-hydroxybutyryl-ThPP

[Related pathways]
Citrate cycle (TCA cycle); Lysine biosynthesis; Penicillin and cephalosporin biosynthesis; Biotin metabolism
